# Degradation of aromatic compounds - Vibrio neptunius
KEGG pathway vnp01220
Organism: Vibrio neptunius (Prokaryotes > Bacteria > other Gammaproteobacteria > Vibrio)
Genes are placed on KEGG's reference pathway by orthology. The organism may not use every step.
Only part of this genome's gene assignments is listed here.
Class: Pathway map

Reactions
4-Hydroxy-2-oxopentanoate => Pyruvate + Acetaldehyde. Acetaldehyde + Pyruvate <=> 4-Hydroxy-2-oxopentanoate (R00750, EC 4.1.3.39). Catalysed by 4-hydroxy 2-oxovalerate aldolase: KW548_01195.
Acetaldehyde => Acetyl-CoA. Acetaldehyde + CoA + NAD+ <=> Acetyl-CoA + NADH + H+ (R00228, EC 1.2.1.10). Catalysed by acetaldehyde dehydrogenase / alcohol dehydrogenase: adhE (KW548_07220).
5-Carboxymethyl-2-hydroxymuconate <=> 5-Carboxy-2-oxohept-3-enedioate (R04379, EC 5.3.3.10). Catalysed by 5-carboxymethyl-2-hydroxymuconate isomerase: KW548_03200.
Phenol => 4-Hydroxybenzoate. 4-Hydroxybenzoate <=> Phenol + CO2 (R01238, EC 4.1.1.61). Catalysed by flavin prenyltransferase: KW548_00330.
1-Hydroxymethylnaphthalene => 1-Naphthaldehyde. 1-Hydroxymethylnaphthalene + NAD+ <=> 1-Naphthaldehyde + NADH + H+ (R06917, EC 1.1.1.1). Catalysed by S-(hydroxymethyl)glutathione dehydrogenase / alcohol dehydrogenase: KW548_23005; acetaldehyde dehydrogenase / alcohol dehydrogenase: adhE; alcohol dehydrogenase: yiaY (KW548_17420).
(2-Naphthyl)methanol => 2-Naphthaldehyde. (2-Naphthyl)methanol + NAD+ <=> 2-Naphthaldehyde + NADH + H+ (R06927, EC 1.1.1.1). Catalysed by S-(hydroxymethyl)glutathione dehydrogenase / alcohol dehydrogenase: KW548_23005; acetaldehyde dehydrogenase / alcohol dehydrogenase: adhE; alcohol dehydrogenase: yiaY.
